Pathway: Biosynthesis of secondary metabolites - Neisseria weaveri (part 2 of 2)
KEGG pathway nwe01110
Organism: Neisseria weaveri (Prokaryotes > Bacteria > Betaproteobacteria > Neisseria)
Genes are placed on KEGG's reference pathway by orthology. The organism may not use every step.

## Further reactions
* Demethylmenaquinol <=> Menaquinol. Demethylmenaquinol + S-Adenosyl-L-methionine <=> Menaquinol + S-Adenosyl-L-homocysteine (R09736, EC 2.1.1.163). Catalysed by demethylmenaquinone methyltransferase / 2-methoxy-6-polyprenyl-1,4-benzoquinol methylase: ubiE.
* 3,4-Dihydroxy-L-phenylalanine <=> 4,5-seco-Dopa. 3,4-Dihydroxy-L-phenylalanine + Oxygen <=> 4,5-seco-Dopa (R08836, EC 1.13.11.-). Catalysed by 4,5-DOPA dioxygenase extradiol: ygiD (SAMEA3174300_0959).
* D-Mannose 6-phosphate <=> D-Mannose 1-phosphate (R01818, EC 5.4.2.8). Catalysed by phosphomannomutase / phosphoglucomutase: algC (SAMEA3174300_0446).
* Uroporphyrinogen III <=> Precorrin 2. 2 S-Adenosyl-L-methionine + Uroporphyrinogen III <=> 2 S-Adenosyl-L-homocysteine + Precorrin 2 (R03194, EC 2.1.1.107). Catalysed by uroporphyrin-III C-methyltransferase: hemX (SAMEA3174300_1068).
* Anthraniloyl-CoA <=> 2-Methylquinolin-4-ol. Anthraniloyl-CoA + 2 Malonyl-CoA <=> 2-Methylquinolin-4-ol + 3 CO2 + 3 CoA (R12049, EC 2.3.1.-). Catalysed by acyl carrier protein: acpP (SAMEA3174300_1402).
* Indoleglycerol phosphate <=> Indole. Indoleglycerol phosphate <=> Indole + D-Glyceraldehyde 3-phosphate (R02340, EC 4.2.1.20). Catalysed by tryptophan synthase alpha chain: trpA; tryptophan synthase beta chain: trpB_1, trpB_2.
* L-Methionine <=> S-Adenosyl-L-methionine. Orthophosphate + Diphosphate + S-Adenosyl-L-methionine <=> ATP + L-Methionine + H2O (R00177, EC 2.5.1.6). Catalysed by S-adenosylmethionine synthetase: metK (SAMEA3174300_1427).
* Prephenate <=> L-Arogenate. Oxaloacetate + L-Arogenate <=> L-Aspartate + Prephenate (R01731, EC 2.6.1.57). Catalysed by aromatic-amino-acid transaminase: tyrB.
* L-Arogenate <=> L-Phenylalanine. L-Arogenate <=> L-Phenylalanine + H2O + CO2 (R00691, EC 4.2.1.51). Catalysed by chorismate mutase / prephenate dehydratase: pheA.
* L-Glutamate + L-Cysteine => gamma-L-Glutamyl-L-cysteine. ATP + L-Glutamate + L-Cysteine <=> ADP + Orthophosphate + gamma-L-Glutamyl-L-cysteine (R00894, EC 6.3.2.2). Catalysed by glutamate---cysteine ligase: SAMEA3174300_0600.
* trans,trans-Farnesyl diphosphate <=> di-trans,poly-cis-Undecaprenyl diphosphate. trans,trans-Farnesyl diphosphate + 8 Isopentenyl diphosphate <=> di-trans,poly-cis-Undecaprenyl diphosphate + 8 Diphosphate (R06447, EC 2.5.1.31). Catalysed by undecaprenyl diphosphate synthase: uppS (SAMEA3174300_1543).
* trans,trans-Farnesyl diphosphate <=> all-trans-Octaprenyl diphosphate. trans,trans-Farnesyl diphosphate + 5 Isopentenyl diphosphate <=> all-trans-Octaprenyl diphosphate + 5 Diphosphate (R09248, EC 2.5.1.90). Catalysed by octaprenyl-diphosphate synthase: ispB (SAMEA3174300_2003).
* S-Farnesyl protein <=> Protein C-terminal S-farnesyl-L-cysteine. S-Farnesyl protein + H2O <=> Protein C-terminal S-farnesyl-L-cysteine + Peptide (R09845, EC 3.4.24.84). Catalysed by STE24 endopeptidase: htpX_2 (SAMEA3174300_1792).
* Acyl-carrier protein + Malonyl-CoA <=> Malonyl-[acyl-carrier protein]. Malonyl-CoA + Acyl-carrier protein <=> CoA + Malonyl-[acyl-carrier protein] (R01626, EC 2.3.1.39). Catalysed by [acyl-carrier-protein] S-malonyltransferase: fabD (SAMEA3174300_0190).
* Acetyl-CoA <=> Malonyl-CoA. ATP + Acetyl-CoA + HCO3- <=> ADP + Orthophosphate + Malonyl-CoA (R00742, EC 6.4.1.2). Catalysed by acetyl-CoA carboxylase, biotin carboxylase subunit: accC (SAMEA3174300_0075); acetyl-CoA carboxylase carboxyl transferase subunit alpha: accA (SAMEA3174300_0508); acetyl-CoA carboxylase carboxyl transferase subunit beta: accD (SAMEA3174300_1146); acetyl-CoA carboxylase biotin carboxyl carrier protein: accB (SAMEA3174300_0076).
* Acetaldehyde <=> Acetate. Acetaldehyde + NAD+ + H2O <=> Acetate + NADH + H+ (R00710, EC 1.2.1.3). Catalysed by aldehyde dehydrogenase (NAD+): aldA_1 (SAMEA3174300_1081).
* Malonyl-CoA <=> Dodecanoyl-[acyl-carrier protein]. Malonyl-CoA + Acetyl-CoA <=> Dodecanoyl-[acyl-carrier protein] (R11671). Catalysed by 3-oxoacyl-[acyl-carrier protein] reductase: fabG_1 (SAMEA3174300_0112), fabG_2 (SAMEA3174300_1190); enoyl-[acyl-carrier protein] reductase I: fabI (SAMEA3174300_0100); [acyl-carrier-protein] S-malonyltransferase: fabD.
* L-Aspartate <=> Oxaloacetate. L-Aspartate + 2-Oxoglutarate <=> Oxaloacetate + L-Glutamate (R00355, EC 2.6.1.1). Catalysed by aspartate aminotransferase: aspC.
* Pyruvate <=> Phosphoenolpyruvate. ATP + Pyruvate + H2O <=> AMP + Phosphoenolpyruvate + Orthophosphate (R00199, EC 2.7.9.2). Catalysed by pyruvate, water dikinase: ppsA (SAMEA3174300_0454).
* Pyruvate <=> Phosphoenolpyruvate. ATP + Pyruvate <=> ADP + Phosphoenolpyruvate (R00200, EC 2.7.1.40). Catalysed by pyruvate kinase: pykA (SAMEA3174300_1637).
* Pyruvate <=> Acetyl-CoA. Pyruvate + CoA + NAD+ <=> Acetyl-CoA + CO2 + NADH + H+ (R00209, EC 1.2.1.104). Catalysed by pyruvate dehydrogenase E1 component: aceE (SAMEA3174300_0724); dihydrolipoyl dehydrogenase: lpdA, lpd, pdhD; pyruvate dehydrogenase E2 component (dihydrolipoyllysine-residue acetyltransferase): aceF (SAMEA3174300_0723).
* 4-Coumarate <=> 4-Hydroxystyrene. 4-Coumarate <=> 4-Hydroxystyrene + CO2 (R02952, EC 4.1.1.102). Catalysed by flavin prenyltransferase: SAMEA3174300_0654.
* L-Tyrosine <=> 3-(4-Hydroxyphenyl)pyruvate. L-Tyrosine + 2-Oxoglutarate <=> 3-(4-Hydroxyphenyl)pyruvate + L-Glutamate (R00734, EC 2.6.1.1, 2.6.1.57, 2.6.1.9). Catalysed by aspartate aminotransferase: aspC; histidinol-phosphate aminotransferase: hisC; aromatic-amino-acid transaminase: tyrB.
* Dimethylallyl diphosphate <=> tRNA containing 6-isopentenyladenosine. Dimethylallyl diphosphate + tRNA adenine <=> Diphosphate + tRNA containing 6-isopentenyladenosine (R01122, EC 2.5.1.75). Catalysed by tRNA dimethylallyltransferase: miaA (SAMEA3174300_0550).
* Dimethylallyl diphosphate <=> 1-Hydroxy-2-methyl-2-butenyl 4-diphosphate. Dimethylallyl diphosphate + 2 Oxidized ferredoxin + H2O <=> 1-Hydroxy-2-methyl-2-butenyl 4-diphosphate + 2 Reduced ferredoxin + 2 H+ (R08210, EC 1.17.7.4). Catalysed by 4-hydroxy-3-methylbut-2-en-1-yl diphosphate reductase: ispH.
* Menaquinone <=> Menaquinol. Menaquinone + H+ + NADH <=> Menaquinol + NAD+ (R02964, EC 1.6.5.2). Catalysed by NAD(P)H dehydrogenase (quinone): wrbA (SAMEA3174300_1526).
* Phylloquinol <=> Phylloquinone. Phylloquinone + NADH + H+ <=> Phylloquinol + NAD+ (R03816, EC 1.6.5.2). Catalysed by NAD(P)H dehydrogenase (quinone): wrbA.
* L-Valine <=> 3-Methyl-2-oxobutanoic acid. L-Valine + Pyruvate <=> 3-Methyl-2-oxobutanoic acid + L-Alanine (R01215, EC 2.6.1.66). Catalysed by valine--pyruvate aminotransferase: avtA (SAMEA3174300_1478).
* 2-Oxoglutarate <=> Succinyl-CoA. 2-Oxoglutarate + CoA + NAD+ <=> Succinyl-CoA + CO2 + NADH + H+ (R08549, EC 1.2.1.105). Catalysed by 2-oxoglutarate dehydrogenase E1 component: sucA (SAMEA3174300_0880); dihydrolipoyl dehydrogenase: lpdA, lpd, pdhD; 2-oxoglutarate dehydrogenase E2 component (dihydrolipoamide succinyltransferase): sucB (SAMEA3174300_0879).
* L-Glutamate <=> L-Glutamyl 5-phosphate. ATP + L-Glutamate <=> ADP + L-Glutamyl 5-phosphate (R00239, EC 2.7.2.11). Catalysed by glutamate 5-kinase: proB (SAMEA3174300_1868).
* L-Glutamate <=> N-Acetyl-L-glutamate. Acetyl-CoA + L-Glutamate <=> CoA + N-Acetyl-L-glutamate (R00259, EC 2.3.1.1). Catalysed by glutamate N-acetyltransferase / amino-acid N-acetyltransferase: argJ (SAMEA3174300_1555); amino-acid N-acetyltransferase: argA (SAMEA3174300_2032).
* N-Acetyl-L-glutamate <=> N-Acetyl-L-glutamate 5-phosphate. ATP + N-Acetyl-L-glutamate <=> ADP + N-Acetyl-L-glutamate 5-phosphate (R02649, EC 2.7.2.8). Catalysed by acetylglutamate kinase: argB (SAMEA3174300_0630).
* Uroporphyrinogen I <=> Coproporphyrinogen I. Uroporphyrinogen I <=> Coproporphyrinogen I + 4 CO2 (R04972, EC 4.1.1.37). Catalysed by uroporphyrinogen decarboxylase: hemE.
* Heme <=> Biliverdin-IX-delta. Heme + 3 Reduced acceptor + 3 Oxygen <=> Biliverdin-IX-delta + CO + Fe2+ + 3 Acceptor + 3 H2O (R11816, EC 1.14.99.58). Catalysed by heme oxygenase (biliverdin-IX-beta and delta-forming): SAMEA3174300_0465.
* 3-Phospho-D-glycerate <=> 3-Phospho-D-glyceroyl phosphate. ATP + 3-Phospho-D-glycerate <=> ADP + 3-Phospho-D-glyceroyl phosphate (R01512, EC 2.7.2.3). Catalysed by phosphoglycerate kinase: pgk (SAMEA3174300_1779).
* L-Serine <=> Pyruvate. L-Serine <=> Pyruvate + Ammonia (R00220, EC 4.3.1.19). Catalysed by threonine dehydratase: ilvA (SAMEA3174300_1070).
* L-Serine <=> O-Phospho-L-serine. O-Phospho-L-serine + H2O <=> L-Serine + Orthophosphate (R00582, EC 3.1.3.3). Catalysed by phosphoserine phosphatase: serB (SAMEA3174300_0158).
* O-Phospho-L-serine <=> 3-Phosphonooxypyruvate. O-Phospho-L-serine + 2-Oxoglutarate <=> 3-Phosphonooxypyruvate + L-Glutamate (R04173, EC 2.6.1.52). Catalysed by phosphoserine aminotransferase: serC (SAMEA3174300_1399).
* L-Cystathionine <=> L-Homocysteine. L-Cystathionine + H2O <=> L-Homocysteine + Ammonia + Pyruvate (R01286, EC 4.4.1.13). Catalysed by cysteine-S-conjugate beta-lyase: metC (SAMEA3174300_0103).
* 2-(2'-Methylthio)ethylmalic acid <=> 3-(2'-Methylthio)ethylmalic acid (R08620, EC 4.2.1.170). Catalysed by 3-isopropylmalate/(R)-2-methylmalate dehydratase large subunit: leuC.
* 2-Oxo-5-methylthiopentanoic acid <=> Homomethionine. 2-Oxo-5-methylthiopentanoic acid + L-Amino acid <=> Homomethionine + 2-Oxo acid (R08622, EC 2.6.1.-). Catalysed by branched-chain amino acid aminotransferase: ilvE.
* L-Homocysteine <=> L-Methionine. 5-Methyltetrahydropteroyltri-L-glutamate + L-Homocysteine <=> Tetrahydropteroyltri-L-glutamate + L-Methionine (R04405, EC 2.1.1.14). Catalysed by 5-methyltetrahydropteroyltriglutamate--homocysteine methyltransferase: metE (SAMEA3174300_1738).
* D-Glycerate <=> 2-Phospho-D-glycerate. D-Glycerate + ATP <=> 2-Phospho-D-glycerate + ADP (R08572, EC 2.7.1.165). Catalysed by glycerate 2-kinase: glxK (SAMEA3174300_0765).
* 2-Phospho-D-glycerate <=> Phosphoenolpyruvate. 2-Phospho-D-glycerate <=> Phosphoenolpyruvate + H2O (R00658, EC 4.2.1.11). Catalysed by enolase 1/2/3: eno (SAMEA3174300_1027).
* 2-Phospho-D-glycerate <=> 3-Phospho-D-glycerate (R01518, EC 5.4.2.11). Catalysed by 2,3-bisphosphoglycerate-dependent phosphoglycerate mutase: gpmA_2 (SAMEA3174300_1777).
* Ammonia <=> L-Glutamine. L-Glutamine + H2O <=> L-Glutamate + Ammonia (R00256, EC 6.3.5.5). Catalysed by carbamoyl-phosphate synthase large subunit: SAMEA3174300_0085, carB; carbamoyl-phosphate synthase small subunit: carA.
* L-Proline <=> (S)-1-Pyrroline-5-carboxylate. L-Proline + NAD+ <=> (S)-1-Pyrroline-5-carboxylate + NADH + H+ (R01248, EC 1.5.1.2). Catalysed by pyrroline-5-carboxylate reductase: proC (SAMEA3174300_1956).
* L-Proline <=> (S)-1-Pyrroline-5-carboxylate. L-Proline + NADP+ <=> (S)-1-Pyrroline-5-carboxylate + NADPH + H+ (R01251, EC 1.5.1.2). Catalysed by pyrroline-5-carboxylate reductase: proC.
* L-Proline <=> (S)-1-Pyrroline-5-carboxylate. L-Proline + Quinone <=> (S)-1-Pyrroline-5-carboxylate + Hydroquinone (R01253, EC 1.5.5.2). Catalysed by RHH-type transcriptional regulator, proline utilization regulon repressor / proline dehydrogenase / delta 1-pyrroline-5-carboxylate dehydrogenase: putA (SAMEA3174300_0631).
* Links D-Glyceraldehyde and D-Glycerate. D-Glyceraldehyde + NAD+ + H2O <=> D-Glycerate + NADH + H+ (R01752, EC 1.2.1.3). Catalysed by aldehyde dehydrogenase (NAD+): aldA_1.
* CDP-diacylglycerol <=> Phosphatidylserine. CDP-diacylglycerol + L-Serine <=> CMP + Phosphatidylserine (R01800, EC 2.7.8.8). Catalysed by CDP-diacylglycerol---serine O-phosphatidyltransferase: SAMEA3174300_1017.
* Phosphatidylserine <=> Phosphatidylethanolamine. Phosphatidylserine <=> Phosphatidylethanolamine + CO2 (R02055, EC 4.1.1.65). Catalysed by phosphatidylserine decarboxylase: SAMEA3174300_1364.
* Phosphatidate <=> CDP-diacylglycerol. CTP + Phosphatidate <=> Diphosphate + CDP-diacylglycerol (R01799, EC 2.7.7.41). Catalysed by phosphatidate cytidylyltransferase: cdsA_1 (SAMEA3174300_1295), cdsA_2 (SAMEA3174300_1542).
* Phosphatidate <=> 1-Acyl-sn-glycerol 3-phosphate. Phosphatidate + CoA <=> 1-Acyl-sn-glycerol 3-phosphate + Acyl-CoA (R02241, EC 2.3.1.51). Catalysed by 1-acyl-sn-glycerol-3-phosphate acyltransferase: plsC_1 (SAMEA3174300_1171), plsC_2 (SAMEA3174300_1371).
* 1,2-Diacyl-sn-glycerol <=> Phosphatidate. ATP + 1,2-Diacyl-sn-glycerol <=> ADP + Phosphatidate (R02240, EC 2.7.1.107). Catalysed by diacylglycerol kinase (ATP): dgkA_1 (SAMEA3174300_0448), dgkA_2 (SAMEA3174300_0449).
* Phosphatidylcholine <=> (9Z,12Z,15Z)-Octadecatrienoic acid. Phosphatidylcholine + H2O <=> 1-Acyl-sn-glycero-3-phosphocholine + (9Z,12Z,15Z)-Octadecatrienoic acid (R07859, EC 3.1.1.4). Catalysed by phospholipase A1/A2: SAMEA3174300_0459.
* Phosphatidylcholine <=> (9Z,12Z,15Z)-Octadecatrienoic acid. Phosphatidylcholine + H2O <=> 2-Acyl-sn-glycero-3-phosphocholine + (9Z,12Z,15Z)-Octadecatrienoic acid (R07860, EC 3.1.1.32). Catalysed by phospholipase A1/A2: SAMEA3174300_0459.
* ADP <=> ATP. ATP + NDP <=> ADP + Nucleoside triphosphate (R00331, EC 2.7.4.6). Catalysed by nucleoside-diphosphate kinase: ndk (SAMEA3174300_0364).
* L-Glutamate 5-semialdehyde <=> L-Glutamyl 5-phosphate. L-Glutamate 5-semialdehyde + Orthophosphate + NADP+ <=> L-Glutamyl 5-phosphate + NADPH + H+ (R03313, EC 1.2.1.41). Catalysed by glutamate-5-semialdehyde dehydrogenase: proA (SAMEA3174300_0202).
* N-Acetyl-L-glutamate 5-semialdehyde <=> N-Acetyl-L-glutamate 5-phosphate. N-Acetyl-L-glutamate 5-semialdehyde + Orthophosphate + NADP+ <=> N-Acetyl-L-glutamate 5-phosphate + NADPH + H+ (R03443, EC 1.2.1.38). Catalysed by N-acetyl-gamma-glutamyl-phosphate reductase: argC (SAMEA3174300_0228).
* S-Adenosylmethioninamine + Putrescine <=> Spermidine. S-Adenosylmethioninamine + Putrescine <=> 5'-Methylthioadenosine + Spermidine (R01920, EC 2.5.1.16). Catalysed by spermidine synthase: speE (SAMEA3174300_1063).
* sn-Glycerol 3-phosphate <=> Glycerone phosphate. sn-Glycerol 3-phosphate + NAD+ <=> Glycerone phosphate + NADH + H+ (R00842, EC 1.1.1.94). Catalysed by glycerol-3-phosphate dehydrogenase (NAD(P)+): gpsA (SAMEA3174300_2010).
* sn-Glycerol 3-phosphate <=> Glycerone phosphate. sn-Glycerol 3-phosphate + NADP+ <=> Glycerone phosphate + NADPH + H+ (R00844, EC 1.1.1.94). Catalysed by glycerol-3-phosphate dehydrogenase (NAD(P)+): gpsA.
* sn-Glycerol 3-phosphate <=> 1-Acyl-sn-glycerol 3-phosphate. Acyl phosphate + sn-Glycerol 3-phosphate <=> 1-Acyl-sn-glycerol 3-phosphate + Orthophosphate (R12241, EC 2.3.1.275). Catalysed by acyl phosphate:glycerol-3-phosphate acyltransferase: plsY (SAMEA3174300_0639).
* D-Ribulose 5-phosphate <=> D-Xylulose 5-phosphate (R01529, EC 5.1.3.1). Catalysed by ribulose-phosphate 3-epimerase: rpe (SAMEA3174300_0855).
* 2-Polyprenyl-6-methoxyphenol <=> 2-Polyprenyl-6-methoxy-1,4-benzoquinone. 2-Polyprenyl-6-methoxyphenol + Oxygen <=> 2-Polyprenyl-6-methoxy-1,4-benzoquinone + H2O (R08773, EC 1.14.13.-). Catalysed by 2-octaprenyl-6-methoxyphenol hydroxylase: ubiH_1.
* 2-Polyprenyl-6-methoxy-1,4-benzoquinone <=> 2-Polyprenyl-3-methyl-6-methoxy-1,4-benzoquinone. 2-Polyprenyl-6-methoxy-1,4-benzoquinone + S-Adenosyl-L-methionine <=> 2-Polyprenyl-3-methyl-6-methoxy-1,4-benzoquinone + S-Adenosyl-L-homocysteine (R08774). Catalysed by demethylmenaquinone methyltransferase / 2-methoxy-6-polyprenyl-1,4-benzoquinol methylase: ubiE.
* D-Fructose 1,6-bisphosphate <=> Glycerone phosphate + D-Glyceraldehyde 3-phosphate (R01068, EC 4.1.2.13). Catalysed by fructose-bisphosphate aldolase, class II: fbaA (SAMEA3174300_1780).
* D-Glyceraldehyde 3-phosphate <=> Glycerone phosphate (R01015, EC 5.3.1.1). Catalysed by triosephosphate isomerase (TIM): tpiA (SAMEA3174300_1495).
* D-Glyceraldehyde 3-phosphate <=> 3-Phospho-D-glyceroyl phosphate. D-Glyceraldehyde 3-phosphate + Orthophosphate + NAD+ <=> 3-Phospho-D-glyceroyl phosphate + NADH + H+ (R01061, EC 1.2.1.12). Catalysed by glyceraldehyde 3-phosphate dehydrogenase (phosphorylating): gap1 (SAMEA3174300_1169).
* D-Glyceraldehyde 3-phosphate + D-Fructose 6-phosphate <=> D-Erythrose 4-phosphate + D-Xylulose 5-phosphate. D-Fructose 6-phosphate + D-Glyceraldehyde 3-phosphate <=> D-Erythrose 4-phosphate + D-Xylulose 5-phosphate (R01067, EC 2.2.1.1). Catalysed by transketolase: tktA (SAMEA3174300_1203).
* D-Glyceraldehyde 3-phosphate + Sedoheptulose 7-phosphate <=> D-Xylulose 5-phosphate + D-Ribose 5-phosphate. Sedoheptulose 7-phosphate + D-Glyceraldehyde 3-phosphate <=> D-Ribose 5-phosphate + D-Xylulose 5-phosphate (R01641, EC 2.2.1.1). Catalysed by transketolase: tktA.
* D-Ribose 5-phosphate <=> 5-Phospho-alpha-D-ribose 1-diphosphate. ATP + D-Ribose 5-phosphate <=> AMP + 5-Phospho-alpha-D-ribose 1-diphosphate (R01049, EC 2.7.6.1). Catalysed by ribose-phosphate pyrophosphokinase: prs (SAMEA3174300_0293).
* D-Ribose 5-phosphate <=> D-Ribulose 5-phosphate (R01056, EC 5.3.1.6). Catalysed by ribose 5-phosphate isomerase A: rpiA (SAMEA3174300_1163).
* D-Glyceraldehyde 3-phosphate + Sedoheptulose 7-phosphate <=> D-Erythrose 4-phosphate + D-Fructose 6-phosphate. Sedoheptulose 7-phosphate + D-Glyceraldehyde 3-phosphate <=> D-Erythrose 4-phosphate + D-Fructose 6-phosphate (R08575, EC 2.2.1.2). Catalysed by transaldolase: tal (SAMEA3174300_0068).
* D-Fructose 6-phosphate <=> D-Fructose 1,6-bisphosphate. D-Fructose 1,6-bisphosphate + H2O <=> D-Fructose 6-phosphate + Orthophosphate (R00762, EC 3.1.3.11). Catalysed by fructose-1,6-bisphosphatase I: fbp_1 (SAMEA3174300_0536).
* 2-Oxoadipate <=> Glutaryl-CoA. 2-Oxoadipate + CoA + NAD+ <=> Glutaryl-CoA + CO2 + NADH + H+ (R01933, EC 1.2.1.-). Catalysed by dihydrolipoyl dehydrogenase: lpdA, lpd, pdhD; 2-oxoglutarate dehydrogenase E2 component (dihydrolipoamide succinyltransferase): sucB.
* Indole <=> L-Tryptophan. L-Serine + Indole <=> L-Tryptophan + H2O (R00674, EC 4.2.1.20). Catalysed by tryptophan synthase alpha chain: trpA; tryptophan synthase beta chain: trpB_1, trpB_2.
* L-Arginine <=> Agmatine. L-Arginine <=> Agmatine + CO2 (R00566, EC 4.1.1.19). Catalysed by arginine decarboxylase: speA (SAMEA3174300_1775).
* Agmatine <=> Putrescine. Agmatine + H2O <=> Putrescine + Urea (R01157, EC 3.5.3.11). Catalysed by agmatinase: speB (SAMEA3174300_0754).
* Prephenate <=> 3-(4-Hydroxyphenyl)pyruvate. Prephenate + NAD+ <=> 3-(4-Hydroxyphenyl)pyruvate + CO2 + NADH + H+ (R01728, EC 1.3.1.12). Catalysed by prephenate dehydrogenase: tyrC (SAMEA3174300_0060).
* Isocitrate <=> Oxalosuccinate. Isocitrate + NADP+ <=> Oxalosuccinate + NADPH + H+ (R01899, EC 1.1.1.42). Catalysed by isocitrate dehydrogenase: icd (SAMEA3174300_0418).
* Oxalosuccinate <=> 2-Oxoglutarate. Oxalosuccinate <=> 2-Oxoglutarate + CO2 (R00268, EC 1.1.1.42). Catalysed by isocitrate dehydrogenase: icd.
* (S)-Malate <=> Fumarate. (S)-Malate <=> Fumarate + H2O (R01082, EC 4.2.1.2). Catalysed by fumarate hydratase, class I: fumA (SAMEA3174300_1471); fumarate hydratase, class II: fumC (SAMEA3174300_1483).
* D-Glucose 1-phosphate <=> alpha-D-Glucose 6-phosphate (R00959, EC 5.4.2.2). Catalysed by phosphomannomutase / phosphoglucomutase: algC.
* alpha-D-Glucose 6-phosphate <=> beta-D-Glucose 6-phosphate (R02739, EC 5.3.1.9). Catalysed by glucose-6-phosphate isomerase: pgi2 (SAMEA3174300_1827).
* beta-D-Glucose 6-phosphate <=> D-Glucono-1,5-lactone 6-phosphate. beta-D-Glucose 6-phosphate + NADP+ <=> D-Glucono-1,5-lactone 6-phosphate + NADPH + H+ (R02736, EC 1.1.1.363, 1.1.1.49). Catalysed by glucose-6-phosphate 1-dehydrogenase: zwf (SAMEA3174300_0207).
* D-Glucono-1,5-lactone 6-phosphate <=> 6-Phospho-D-gluconate. D-Glucono-1,5-lactone 6-phosphate + H2O <=> 6-Phospho-D-gluconate (R02035, EC 3.1.1.31). Catalysed by 6-phosphogluconolactonase: pgl (SAMEA3174300_0208).
* 6-Phospho-D-gluconate <=> D-Ribulose 5-phosphate. 6-Phospho-D-gluconate + NADP+ <=> D-Ribulose 5-phosphate + CO2 + NADPH + H+ (R01528, EC 1.1.1.44). Catalysed by 6-phosphogluconate dehydrogenase: yqjI (SAMEA3174300_1762).
* 6-Phospho-D-gluconate <=> D-Ribulose 5-phosphate. 6-Phospho-D-gluconate + NAD+ <=> D-Ribulose 5-phosphate + CO2 + NADH + H+ (R10221, EC 1.1.1.343). Catalysed by 6-phosphogluconate dehydrogenase: yqjI.
* beta-D-Glucose 6-phosphate <=> D-Glucono-1,5-lactone 6-phosphate. beta-D-Glucose 6-phosphate + NAD+ <=> D-Glucono-1,5-lactone 6-phosphate + NADH + H+ (R10907, EC 1.1.1.363). Catalysed by glucose-6-phosphate 1-dehydrogenase: zwf.
* alpha-D-Glucose 6-phosphate <=> beta-D-Fructose 6-phosphate (R02740, EC 5.3.1.9). Catalysed by glucose-6-phosphate isomerase: pgi2.
* alpha-D-Glucose 6-phosphate <=> D-Fructose 6-phosphate (R13199, EC 5.3.1.9). Catalysed by glucose-6-phosphate isomerase: pgi2.
* D-Glucose 1-phosphate <=> D-Glucose 6-phosphate (R08639, EC 5.4.2.2). Catalysed by phosphomannomutase / phosphoglucomutase: algC.
* D-Glucose 6-phosphate <=> D-Glucose. ATP + D-Glucose <=> ADP + D-Glucose 6-phosphate (R00299, EC 2.7.1.2). Catalysed by glucokinase: glk (SAMEA3174300_0209).
* D-Glucose 6-phosphate <=> D-Fructose 6-phosphate (R00771, EC 5.3.1.9). Catalysed by glucose-6-phosphate isomerase: pgi2.
* 1D-myo-Inositol 3-phosphate <=> myo-Inositol. 1D-myo-Inositol 3-phosphate + H2O <=> myo-Inositol + Orthophosphate (R01187, EC 3.1.3.25). Catalysed by myo-inositol-1(or 4)-monophosphatase: suhB_1 (SAMEA3174300_1137), suhB_2 (SAMEA3174300_2052).
* L-Homoserine <=> O-Succinyl-L-homoserine. Succinyl-CoA + L-Homoserine <=> CoA + O-Succinyl-L-homoserine (R01777, EC 2.3.1.46). Catalysed by homoserine O-acetyltransferase/O-succinyltransferase: metX (SAMEA3174300_0587).
* Succinate <=> Fumarate. Quinone + Succinate <=> Hydroquinone + Fumarate (R02164, EC 1.3.5.1). Catalysed by succinate dehydrogenase flavoprotein subunit: sdhA (SAMEA3174300_0884); succinate dehydrogenase iron-sulfur subunit: sdhB (SAMEA3174300_0883); succinate dehydrogenase cytochrome b subunit: sdhC (SAMEA3174300_0886); succinate dehydrogenase membrane anchor subunit: sdhD (SAMEA3174300_0885).
* Succinate <=> Succinyl-CoA. Succinyl-CoA + Acetate <=> Acetyl-CoA + Succinate (R10343, EC 2.8.3.18). Catalysed by succinyl-CoA:acetate CoA-transferase: scpC (SAMEA3174300_0876).
* L-Threonine <=> 2-Oxobutanoate. L-Threonine <=> 2-Oxobutanoate + Ammonia (R00996, EC 4.3.1.19). Catalysed by threonine dehydratase: ilvA.
* Fe-coproporphyrin III <=> Coproporphyrin III. Fe-coproporphyrin III + 2 H+ <=> Coproporphyrin III + Fe2+ (R11329, EC 4.99.1.9). Catalysed by protoporphyrin/coproporphyrin ferrochelatase: hemH.
* Aminofructose 6-phosphate <=> Iminoerythrose 4-phosphate. Aminofructose 6-phosphate + D-Ribose 5-phosphate <=> Iminoerythrose 4-phosphate + Sedoheptulose 7-phosphate (R06590, EC 2.2.1.1). Catalysed by transketolase: tktA.
* AMP <=> ADP. ATP + AMP <=> 2 ADP (R00127, EC 2.7.4.3). Catalysed by adenylate kinase: adk (SAMEA3174300_1264).
* IMP <=> 1-(5'-Phosphoribosyl)-5-formamido-4-imidazolecarboxamide. IMP + H2O <=> 1-(5'-Phosphoribosyl)-5-formamido-4-imidazolecarboxamide (R01127, EC 3.5.4.10). Catalysed by phosphoribosylaminoimidazolecarboxamide formyltransferase / IMP cyclohydrolase: purH (SAMEA3174300_1569).
* IMP <=> Xanthosine 5'-phosphate. IMP + NAD+ + H2O <=> Xanthosine 5'-phosphate + NADH + H+ (R01130, EC 1.1.1.205). Catalysed by IMP dehydrogenase: guaB (SAMEA3174300_1025).
* Xanthosine 5'-phosphate <=> Xanthine. Xanthosine 5'-phosphate + Diphosphate <=> Xanthine + 5-Phospho-alpha-D-ribose 1-diphosphate (R02142, EC 2.4.2.8). Catalysed by hypoxanthine phosphoribosyltransferase: hpt (SAMEA3174300_1404).
* Xanthosine 5'-phosphate <=> Xanthosine. Xanthosine 5'-phosphate + H2O <=> Xanthosine + Orthophosphate (R02719, EC 3.1.3.5). Catalysed by 5'/3'-nucleotidase: surE (SAMEA3174300_0328).
* L-Asparagine <=> L-Aspartate. L-Asparagine + H2O <=> L-Aspartate + Ammonia (R00485, EC 3.5.1.1). Catalysed by L-asparaginase: ansA (SAMEA3174300_0753).
* N-Acetylornithine <=> L-Ornithine. N-Acetylornithine + H2O <=> Acetate + L-Ornithine (R00669, EC 3.5.1.16). Catalysed by acetylornithine deacetylase: argE (SAMEA3174300_1639).
* Ethanol <=> Acetaldehyde. Ethanol + NAD+ <=> Acetaldehyde + NADH + H+ (R00754, EC 1.1.1.1). Catalysed by alcohol dehydrogenase, propanol-preferring: adhA (SAMEA3174300_1348); alcohol dehydrogenase: adhB_2 (SAMEA3174300_1246).
* 5-Phosphoribosylamine <=> 5-Phospho-alpha-D-ribose 1-diphosphate. 5-Phosphoribosylamine + Diphosphate + L-Glutamate <=> L-Glutamine + 5-Phospho-alpha-D-ribose 1-diphosphate + H2O (R01072, EC 2.4.2.14). Catalysed by amidophosphoribosyltransferase: purF (SAMEA3174300_0407).
* L-Leucine <=> 4-Methyl-2-oxopentanoate. L-Leucine + 2-Oxoglutarate <=> 4-Methyl-2-oxopentanoate + L-Glutamate (R01090, EC 2.6.1.42). Catalysed by branched-chain amino acid aminotransferase: ilvE.
* beta-D-Glucose <=> beta-D-Glucose 6-phosphate. ATP + beta-D-Glucose <=> ADP + beta-D-Glucose 6-phosphate (R01600, EC 2.7.1.2). Catalysed by glucokinase: glk.
* Apo-[acyl-carrier protein] <=> Acyl-carrier protein. CoA + Apo-[acyl-carrier protein] <=> Adenosine 3',5'-bisphosphate + Acyl-carrier protein (R01625, EC 2.7.8.7). Catalysed by holo-[acyl-carrier protein] synthase: acpS (SAMEA3174300_0165).
* alpha-D-Glucose <=> alpha-D-Glucose 6-phosphate. ATP + alpha-D-Glucose <=> ADP + alpha-D-Glucose 6-phosphate (R01786, EC 2.7.1.2). Catalysed by glucokinase: glk.
* N-Acetylornithine <=> N-Acetyl-L-glutamate 5-semialdehyde. N-Acetylornithine + 2-Oxoglutarate <=> N-Acetyl-L-glutamate 5-semialdehyde + L-Glutamate (R02283, EC 2.6.1.11). Catalysed by acetylornithine/N-succinyldiaminopimelate aminotransferase: argD (SAMEA3174300_0761).
* 5-Phosphoribosylamine <=> 5'-Phosphoribosylglycinamide. ATP + 5-Phosphoribosylamine + Glycine <=> ADP + Orthophosphate + 5'-Phosphoribosylglycinamide (R04144, EC 6.3.4.13). Catalysed by phosphoribosylamine---glycine ligase: purD (SAMEA3174300_1754).
* 5'-Phosphoribosylglycinamide <=> 5'-Phosphoribosyl-N-formylglycinamide. 10-Formyltetrahydrofolate + 5'-Phosphoribosylglycinamide <=> Tetrahydrofolate + 5'-Phosphoribosyl-N-formylglycinamide (R04325, EC 2.1.2.2). Catalysed by phosphoribosylglycinamide formyltransferase 1: purN (SAMEA3174300_1058).
* 5'-Phosphoribosyl-N-formylglycinamide <=> 2-(Formamido)-N1-(5'-phosphoribosyl)acetamidine. ATP + 5'-Phosphoribosyl-N-formylglycinamide + L-Glutamine + H2O <=> ADP + Orthophosphate + 2-(Formamido)-N1-(5'-phosphoribosyl)acetamidine + L-Glutamate (R04463, EC 6.3.5.3). Catalysed by phosphoribosylformylglycinamidine synthase: purL (SAMEA3174300_0642).
* 2-(Formamido)-N1-(5'-phosphoribosyl)acetamidine <=> Aminoimidazole ribotide. ATP + 2-(Formamido)-N1-(5'-phosphoribosyl)acetamidine <=> ADP + Orthophosphate + Aminoimidazole ribotide (R04208, EC 6.3.3.1). Catalysed by phosphoribosylformylglycinamidine cyclo-ligase: purM (SAMEA3174300_0315).
* Aminoimidazole ribotide <=> 5-Carboxyamino-1-(5-phospho-D-ribosyl)imidazole. ATP + Aminoimidazole ribotide + HCO3- <=> ADP + Orthophosphate + 5-Carboxyamino-1-(5-phospho-D-ribosyl)imidazole (R07404, EC 6.3.4.18). Catalysed by 5-(carboxyamino)imidazole ribonucleotide synthase: purK (SAMEA3174300_0940).
* 5-Carboxyamino-1-(5-phospho-D-ribosyl)imidazole <=> 1-(5-Phospho-D-ribosyl)-5-amino-4-imidazolecarboxylate (R07405, EC 5.4.99.18). Catalysed by 5-(carboxyamino)imidazole ribonucleotide mutase: purE (SAMEA3174300_1008).
* 1-(5-Phospho-D-ribosyl)-5-amino-4-imidazolecarboxylate <=> 1-(5'-Phosphoribosyl)-5-amino-4-(N-succinocarboxamide)-imidazole. ATP + 1-(5-Phospho-D-ribosyl)-5-amino-4-imidazolecarboxylate + L-Aspartate <=> ADP + Orthophosphate + 1-(5'-Phosphoribosyl)-5-amino-4-(N-succinocarboxamide)-imidazole (R04591, EC 6.3.2.6). Catalysed by phosphoribosylaminoimidazole-succinocarboxamide synthase: purC (SAMEA3174300_0240).
* 1-(5'-Phosphoribosyl)-5-amino-4-(N-succinocarboxamide)-imidazole <=> 1-(5'-Phosphoribosyl)-5-amino-4-imidazolecarboxamide. 1-(5'-Phosphoribosyl)-5-amino-4-(N-succinocarboxamide)-imidazole <=> Fumarate + 1-(5'-Phosphoribosyl)-5-amino-4-imidazolecarboxamide (R04559, EC 4.3.2.2). Catalysed by adenylosuccinate lyase: purB (SAMEA3174300_1829).
* 1-(5'-Phosphoribosyl)-5-amino-4-imidazolecarboxamide <=> 1-(5'-Phosphoribosyl)-5-formamido-4-imidazolecarboxamide. 10-Formyltetrahydrofolate + 1-(5'-Phosphoribosyl)-5-amino-4-imidazolecarboxamide <=> Tetrahydrofolate + 1-(5'-Phosphoribosyl)-5-formamido-4-imidazolecarboxamide (R04560, EC 2.1.2.3). Catalysed by phosphoribosylaminoimidazolecarboxamide formyltransferase / IMP cyclohydrolase: purH.
* 2-Octaprenyl-6-methoxy-1,4-benzoquinone <=> 2-Octaprenyl-3-methyl-6-methoxy-1,4-benzoquinone. 2-Octaprenyl-6-methoxy-1,4-benzoquinone + S-Adenosyl-L-methionine <=> 2-Octaprenyl-3-methyl-6-methoxy-1,4-benzoquinone + S-Adenosyl-L-homocysteine (R04990). Catalysed by demethylmenaquinone methyltransferase / 2-methoxy-6-polyprenyl-1,4-benzoquinol methylase: ubiE.
* 2-Octaprenyl-3-methyl-5-hydroxy-6-methoxy-1,4-benzoquinone <=> Ubiquinone-8. 2-Octaprenyl-3-methyl-5-hydroxy-6-methoxy-1,4-benzoquinone + S-Adenosyl-L-methionine <=> Ubiquinone-8 + S-Adenosyl-L-homocysteine (R05614, EC 2.1.1.64). Catalysed by 2-polyprenyl-6-hydroxyphenyl methylase / 3-demethylubiquinone-9 3-methyltransferase: ubiG.
* Ethanol <=> Acetaldehyde. Ethanol + Ubiquinone <=> Acetaldehyde + Ubiquinol (R09479, EC 1.1.5.5). Catalysed by alcohol dehydrogenase (quinone), cytochrome c subunit: adhB_1 (SAMEA3174300_0545).
* UDP-glucose <=> D-Glucose 1-phosphate. UTP + D-Glucose 1-phosphate <=> Diphosphate + UDP-glucose (R00289, EC 2.7.7.9). Catalysed by UTP--glucose-1-phosphate uridylyltransferase: gtaB (SAMEA3174300_0308).
* Prephytoene diphosphate <=> all-trans-Phytoene + Diphosphate (R07270, EC 2.5.1.32). Catalysed by 15-cis-phytoene synthase: crtM_2.
* Enzyme N6-(dihydrolipoyl)lysine + NAD+ <=> Enzyme N6-(lipoyl)lysine + NADH + H+ (R07618, EC 1.8.1.4). Catalysed by dihydrolipoyl dehydrogenase: lpdA, lpd, pdhD.

## Other genes on the map
* plsX (SAMEA3174300_0187): putative glycerol-3-phosphate acyltransferase PlsX [K03621; EC 2.3.1.274]

## Modules complete in this genome
* Valine/isoleucine biosynthesis, pyruvate => valine / 2-oxobutanoate => isoleucine (M00019)
* Cysteine biosynthesis, serine => cysteine (M00021)
* Shikimate pathway, phosphoenolpyruvate + erythrose-4P => chorismate (M00022)
* Tryptophan biosynthesis, chorismate => tryptophan (M00023)
* Phenylalanine biosynthesis, chorismate => phenylpyruvate => phenylalanine (M00024)
* Histidine biosynthesis, PRPP => histidine (M00026)
* Glyoxylate cycle (M00012)
* Threonine biosynthesis, aspartate => homoserine => threonine (M00018)
* Heme biosynthesis, plants and bacteria, glutamate => heme (M00121)
* Leucine biosynthesis, 2-oxoisovalerate => 2-oxoisocaproate (M00432)
* dTDP-L-Rha biosynthesis, Glc-1P => dTDP-L-Rha (M00793)

## Related pathways
* Glycolysis / Gluconeogenesis; Citrate cycle (TCA cycle); Pentose phosphate pathway; Ubiquinone and other terpenoid-quinone biosynthesis; Arginine biosynthesis; Purine metabolism; Alanine, aspartate and glutamate metabolism; Glycine, serine and threonine metabolism; Monobactam biosynthesis; Cysteine and methionine metabolism; Valine, leucine and isoleucine degradation; Valine, leucine and isoleucine biosynthesis; Lysine biosynthesis; Carbapenem biosynthesis; Histidine metabolism; Tryptophan metabolism; Phenylalanine, tyrosine and tryptophan biosynthesis; Novobiocin biosynthesis; Phenazine biosynthesis; Cyanoamino acid metabolism; Starch and sucrose metabolism; Streptomycin biosynthesis; Polyketide sugar unit biosynthesis; Acarbose and validamycin biosynthesis; Glycerophospholipid metabolism; alpha-Linolenic acid metabolism; Glyoxylate and dicarboxylate metabolism; Butanoate metabolism; Riboflavin metabolism; Pantothenate and CoA biosynthesis; Porphyrin metabolism; Terpenoid backbone biosynthesis; Carotenoid biosynthesis; Biosynthesis of various plant secondary metabolites
